AGORA2 Acinetobacter baumannii WM99c: Valine, leucine, and isoleucine metabolism
Organism: Acinetobacter baumannii WM99c
36 reactions and 46 genes.

1. 3-hydroxyisobutyryl-CoA hydrolase (3HBCOAHL), EC 3.1.2.4
   (S)-3-Hydroxyisobutyryl-CoA + H2O => 3-hydroxy-2-methylpropanoate + CoA + H+  (cytosol)
   Genes: ABWM_RS0101870 or ABWM_RS0105645

2. 3 hydroxyisobutyrate dehydrogenase (HIBD), EC 1.1.1.31
   3-hydroxy-2-methylpropanoate + NAD+ => 2-methyl-3-oxopropanoate + H+ + NADH  (cytosol)
   Genes: ABWM_RS0101890 or (ABWM_RS0115800 or ABWM_RS0108770 or ABWM_RS0112845 or ABWM_RS0114325 or ABWM_RS0108315)

3. methylmalonate-semialdehyde dehydrogenase (MMSAD1), EC 1.2.1.27
   2-methyl-3-oxopropanoate + CoA + NAD+ => CO2 + NADH + Propanoyl-CoA  (cytosol)
   Genes: ABWM_RS0102665 or ABWM_RS0101895 or ABWM_RS0110385

4. acyl-CoA dehydrogenase (Isobutiryl-CoA) (ACOADH2), EC 1.3.8.1
   2 isobutyryl-CoA(4-) + O2 => 2 2-Methylprop-2-enoyl-CoA + 2 H2O  (cytosol)
   Genes: ABWM_RS0115785 or ABWM_RS0101880 or ABWM_RS0115475 or ABWM_RS0115845 or ABWM_RS0114320

5. 2-Methylpropanoyl-coa[c]:(acceptor) 2,3-oxidoreductase (IBCOAMPO), EC 1.3.8.1, 1.3.8.7, 1.3.99.12
   FAD + isobutyryl-CoA(4-) <=> 2-Methylprop-2-enoyl-CoA + FADH2  (cytosol)
   Genes: ABWM_RS0104420

6. dihydroxy-acid dehydratase (2,3-dihydroxy-3-methylbutanoate) (DHAD1), EC 4.2.1.9
   (R)-2,3-Dihydroxy-3-methylbutanoate => 3-methyl-2-oxobutanoate + H2O  (cytosol)
   Genes: 945555.3.2300.peg

7. 3-methyl-2-oxobutanoate synthase (3MOBS), EC 2.3.3.13, 4.1.3.12
   3-Carboxy-3-hydroxy-4-methylpentanoate + CoA + H+ <=> 3-methyl-2-oxobutanoate + Acetyl-CoA + H2O  (cytosol)
   Genes: 945555.3.3544.peg

8. Valine Transaminase (VALTA), EC 2.6.1.42, 2.6.1.6
   2-Oxoglutarate + L-valine <=> 3-methyl-2-oxobutanoate + L-glutamate  (cytosol)
   Genes: 945555.3.1025_18.peg

9. Isoleucine Transaminase (ILETA), EC 2.6.1.42
   2-Oxoglutarate + L-isoleucine <=> 3-methyl-2-oxopentanoate + L-glutamate  (cytosol)
   Genes: 945555.3.1025_18.peg

10. 2-oxoisovalerate dehydrogenase (acylating; 3-methyl-2-oxopentanoate) (OIVD3), EC 1.2.1.25
   3-methyl-2-oxopentanoate + CoA + NAD+ => 2-methylbutanoyl-CoA(4-) + CO2 + NADH  (cytosol)

11. (S)-2-methylbutanoyl-coa[c]:acceptor 2,3-oxidoreductase (2MECOAOX), EC 1.3.8.1, 1.3.8.7, 1.3.99.12
   2-methylbutanoyl-CoA(4-) + FAD <=> 2-methylcrotonoyl-CoA(4-) + FADH2  (cytosol)
   Genes: ABWM_RS0104420

12. (S)-2-methylbutanoyl-CoA:oxygen 2,3-oxidoreductase (ACOAD20), EC 1.3.8.1
   2 2-methylbutanoyl-CoA(4-) + O2 => 2 2-methylcrotonoyl-CoA(4-) + 2 H2O  (cytosol)
   Genes: (ABWM_RS0107665 or ABWM_RS0116480 or ABWM_RS0100675 or ABWM_RS0106050 or ABWM_RS0101840 or ABWM_RS0116170) or (ABWM_RS0115845 or ABWM_RS0114320 or ABWM_RS0101880 or ABWM_RS0115475 or ABWM_RS0115785)

13. Leucine Transaminase (LEUTA), EC 2.6.1.42, 2.6.1.6, 2.6.1.67
   2-Oxoglutarate + L-leucine <=> 4-methyl-2-oxopentanoate + L-glutamate  (cytosol)
   Genes: 945555.3.1025_18.peg

14. 2-oxoisovalerate dehydrogenase (acylating; 4-methyl-2-oxopentaoate) (OIVD1r), EC 1.2.1.25
   4-methyl-2-oxopentanoate + CoA + NAD+ <=> CO2 + Isovaleryl-CoA + NADH  (cytosol)

15. 3-Methylbutanoyl-CoA:(acceptor) 2,3-oxidoreductase (ACOAD8), EC 1.3.8.4
   FAD + Isovaleryl-CoA <=> 3-methylbut-2-enoyl-CoA(4-) + FADH2  (cytosol)
   Genes: ABWM_RS0101095

16. Methylcrotonyl-CoA carboxylase (MCCCr), EC 6.4.1.4
   3-methylbut-2-enoyl-CoA(4-) + ATP + Bicarbonate <=> trans-3-methylglutaconyl-CoA(5-) + ADP + H+ + phosphate  (cytosol)
   Genes: ABWM_RS0101080 or (ABWM_RS0101090 and unknown gene)

17. (S)-3-Hydroxy-3-methylglutaryl-CoA hydro-lyase (MGCOAH), EC 4.2.1.18
   Hydroxymethylglutaryl-CoA <=> trans-3-methylglutaconyl-CoA(5-) + H2O  (cytosol)
   Genes: ABWM_RS0101085

18. (2R,3S)-3-methylmalate:NAD+ oxidoreductase (IPMD2)
   D-erythro-3-Methylmalate + NAD+ => 2-Oxobutanoate + CO2 + NADH  (cytosol)
   Genes: 945555.3.1789.peg

19. (S)-2-Aceto-2-hydroxybutanoate pyruvate-lyase (carboxylating) (ACHBPL), EC 2.2.1.6
   2-Oxobutanoate + Hydroxy ethyl Thiamin diphosphate <=> (S)-2-Aceto-2-hydroxybutanoate + Thiamine diphosphate  (cytosol)
   Genes: 945555.3.1320_6.peg or 945555.3.1321_7.peg

20. (S)-2-Aceto-2-hydroxybutanoate isomerase (2AHBUTI), EC 1.1.1.86, 5.4.99.3
   (S)-2-Aceto-2-hydroxybutanoate <=> (R)-3-Hydroxy-3-methyl-2-oxopentanoate  (cytosol)
   Genes: ABWM_RS0106880

21. (R)-2,3-Dihydroxy-3-methylpentanoate:NADP+ oxidoreductase (23DHMPO), EC 1.1.1.86
   (R)-2,3-Dihydroxy-3-methylpentanoate + NADP+ <=> (R)-3-Hydroxy-3-methyl-2-oxopentanoate + H+ + NADPH  (cytosol)
   Genes: ABWM_RS0106880

22. ketol-acid reductoisomerase (2-Acetolactate) (KARA2), EC 1.1.1.86
   (S)-2-Aceto-2-hydroxybutanoate + H+ + NADPH <=> (R)-2,3-Dihydroxy-3-methylpentanoate + NADP+  (cytosol)
   Genes: 945555.3.1322.peg

23. Dihydroxy-acid dehydratase (2,3-dihydroxy-3-methylpentanoate) (DHAD2), EC 4.2.1.9
   (R)-2,3-Dihydroxy-3-methylpentanoate => 3-methyl-2-oxopentanoate + H2O  (cytosol)
   Genes: 945555.3.2300.peg

24. pyruvatethiamin diphosphate acetaldehydetransferase (ACLS_a), EC 2.2.1.6
   H+ + Pyruvate + Thiamine diphosphate => CO2 + Hydroxy ethyl Thiamin diphosphate  (cytosol)
   Genes: ABWM_RS0102865 or (ABWM_RS0106875 and ABWM_RS0106870) or ABWM_RS0104025

25. 2-Acetolactate pyruvate-lyase (carboxylating) (ACLS_b), EC 2.2.1.6
   (S)-2-Acetolactate + Thiamine diphosphate <=> Hydroxy ethyl Thiamin diphosphate + Pyruvate  (cytosol)
   Genes: 945555.3.1320_6.peg or 945555.3.1321_7.peg

26. Lipoamide synthase (LPAMS), EC 1.2.4.1
   S-Acetyldihydrolipoamide + Thiamine diphosphate => Hydroxy ethyl Thiamin diphosphate + lipoamide  (cytosol)
   Genes: ABWM_RS0104025

27. 3-isopropylmalate dehydrogenase (EC 1.1.1.85) (IPMDr)
   3-Carboxy-2-hydroxy-4-methylpentanoate + NAD+ <=> 3-Carboxy-4-methyl-2-oxopentanoate + H+ + NADH  (cytosol)
   Genes: 945555.3.1789.peg

28. 2-Oxo-4-methyl-3-carboxypentanoate decarboxylation (OMCDC), EC 1.1.1.85
   3-Carboxy-4-methyl-2-oxopentanoate + H+ => 4-methyl-2-oxopentanoate + CO2  (cytosol)

29. 3-isopropylmalate dehydratase (IPPMIa), EC 4.2.1.33
   3-Carboxy-2-hydroxy-4-methylpentanoate <=> 2-Isopropylmaleate + H2O  (cytosol)
   Genes: 945555.3.1786_15.peg or 945555.3.1787_16.peg

30. 2-isopropylmalate hydratase (IPPMIb), EC 4.2.1.33
   2-Isopropylmaleate + H2O <=> 3-Carboxy-3-hydroxy-4-methylpentanoate  (cytosol)
   Genes: 945555.3.1786_15.peg or 945555.3.1787_16.peg

31. ketol-acid reductoisomerase (2,3-dihydroxy-3-methylbutanoate) (KARA1), EC 1.1.1.86
   (R)-2,3-Dihydroxy-3-methylbutanoate + NADP+ <=> (S)-2-Acetolactate + H+ + NADPH  (cytosol)
   Genes: 945555.3.1322.peg

32. (S)-2-Acetolactate isomerase (ALACI), EC 5.4.99.3, 1.1.1.86
   (S)-2-Acetolactate <=> 2-Oxo-3-hydroxyisovalerate  (cytosol)
   Genes: 945555.3.1322.peg

33. ketol-acid reductoisomerase (2,3-dihydroxy-3-methylbutanoate) (KARA3), EC 1.1.1.86
   (R)-2,3-Dihydroxy-3-methylbutanoate + NADP+ <=> 2-Oxo-3-hydroxyisovalerate + H+ + NADPH  (cytosol)
   Genes: 945555.3.1322.peg

34. 2-Methylacetyl-CoA thiolase (MACCOAT), EC 2.3.1.16
   2-methylacetoacetyl-CoA(4-) + CoA => Acetyl-CoA + Propanoyl-CoA  (cytosol)
   Genes: ABWM_RS0108310 or ABWM_RS0108765 or ABWM_RS0108265 or ABWM_RS0101465 or ABWM_RS0113880

35. methylmalonate-semialdehyde dehydrogenase (malonic semialdehyde) (MMSAD3), EC 1.2.1.27
   CoA + 3-oxopropanoate + NAD+ => Acetyl-CoA + CO2 + NADH  (cytosol)
   Genes: ABWM_RS0110385 or ABWM_RS0101895 or ABWM_RS0102665

36. 3-oxoacid CoA-transferase (Succinyl-CoA: acetoacetate) (OCOAT1), EC 2.8.3.5
   Acetoacetate + Succinyl-CoA => Acetoacetyl-CoA + Succinate  (cytosol)